Purine synthesis in Enterococcus faecalis SF21521
Subsystem of AGORA2 Enterococcus faecalis SF21521, a genome-scale metabolic model of Enterococcus faecalis SF21521, version 2.01. It holds 11 reactions and 13 genes.

- N6-(1,2-Dicarboxyethyl)-AMP ⇌ AMP + Fumarate in the cytosol. adenylsuccinate lyase (EC 4.3.2.2), encoded by UMU_RS13325. Rhea 16856; KEGG R01083; MetaNetX MNXR95493.
- (S)-2-[5-Amino-1-(5-phospho-D-ribosyl)imidazole-4-carboxamido]succinate ⇌ 5-Amino-1-(5-Phospho-D-ribosyl)imidazole-4-carboxamide + Fumarate in the cytosol. adenylosuccinate lyase (EC 4.3.2.2), encoded by UMU_RS13325. MetaNetX MNXR95494.
- 10-Formyltetrahydrofolate + 5-Amino-1-(5-Phospho-D-ribosyl)imidazole-4-carboxamide ⇌ 5-Formamido-1-(5-phospho-D-ribosyl)imidazole-4-carboxamide + 5,6,7,8-Tetrahydrofolate in the cytosol. Phosphoribosylaminoimidazolecarboxamide Formyltransferase (EC 2.1.2.3), encoded by 1158668.3.1438_12.peg. Rhea 22195; KEGG R04560; MetaNetX MNXR95639.
- H2O + IMP ⇌ 5-Formamido-1-(5-phospho-D-ribosyl)imidazole-4-carboxamide in the cytosol. IMP Cyclohydrolase (EC 2.1.2.3, 3.5.4.10), encoded by 1158668.3.1438_12.peg. Rhea 18448; KEGG R01127; MetaNetX MNXR100783.
- L-glutamine + H2O + 5-Phospho-alpha-D-ribose 1-diphosphate → L-glutamate + Diphosphate + 5-Phospho-beta-D-ribosylamine in the cytosol. Glutamine Phosphoribosyldiphosphate Amidotransferase (EC 2.4.2.14), encoded by 1158668.3.1441.peg. Rhea 14908; KEGG R01072; MetaNetX MNXR100287.
- ATP + Glycine + 5-Phospho-beta-D-ribosylamine → ADP + N1-(5-Phospho-D-ribosyl)glycinamide + H+ + phosphate in the cytosol. phosphoribosylglycinamide synthetase (EC 6.3.4.13), encoded by 1158668.3.1437.peg. MetaNetX MNXR69784.
- 10-Formyltetrahydrofolate + N1-(5-Phospho-D-ribosyl)glycinamide → N2-Formyl-N1-(5-phospho-D-ribosyl)glycinamide + H+ + 5,6,7,8-Tetrahydrofolate in the cytosol. phosphoribosylglycinamide formyltransferase, irreversible (EC 2.1.2.2), encoded by 1158668.3.1439_3.peg. MetaNetX MNXR2551.
- ATP + N2-Formyl-N1-(5-phospho-D-ribosyl)glycinamide + L-glutamine + H2O → ADP + 2-(Formamido)-N1-(5-phospho-D-ribosyl)acetamidine + L-glutamate + H+ + phosphate in the cytosol. Phosphoribosylformylglycinamidine Synthase (EC 6.3.5.3), encoded by 1158668.3.1443_5.peg or 1158668.3.1444_6.peg or 1158668.3.1445_7.peg. MetaNetX MNXR103165.
- ATP + 2-(Formamido)-N1-(5-phospho-D-ribosyl)acetamidine → ADP + 5-amino-1-(5-phospho-D-ribosyl)imidazole + 2 H+ + phosphate in the cytosol. phosphoribosylaminoimidazole synthase (EC 6.3.3.1), encoded by 1158668.3.1440_8.peg. MetaNetX MNXR103157.
- 5-amino-1-(5-phospho-D-ribosyl)imidazole + ATP + Bicarbonate → 5-amino-1-(5-phospho-D-ribosyl)imidazole-4-carboxylate + ADP + H+ + phosphate in the cytosol. Phosphoribosylaminoimidazole carboxylase (EC 4.1.1.21), encoded by 1158668.3.1447_9.peg or 1158668.3.1448_22.peg or 1158668.3.1862_15.peg. MetaNetX MNXR79878.
- 5-amino-1-(5-phospho-D-ribosyl)imidazole-4-carboxylate + L-aspartate + ATP → (S)-2-[5-Amino-1-(5-phospho-D-ribosyl)imidazole-4-carboxamido]succinate + ADP + H+ + phosphate in the cytosol. phosphoribosylaminoimidazolesuccinocarboxamide synthase (EC 6.3.2.6), encoded by 1158668.3.1446_10.peg. MetaNetX MNXR103158.